Glycerophospholipid metabolism in an organism or community that the file does not name
Subsystem of M_xanthus_model_V5_3 (BondonMickael/M_xanthus-E_coli-Predation), a genome-scale metabolic model of an organism or community that the file does not name. It holds 97 reactions and 25 genes.
The model file names no subsystems; reactions are grouped by the subsystem or pathway that their identifiers have in BiGG, VMH, KEGG or MetaCyc, so a group may be only a fragment of its pathway.

- 1-Acyl-sn-glycero-3-phosphoethanolamine hexadec-9-enoyl + H2O <=> Glycerophosphoethanolamine + H+ + hexadecenoate in the cytosol. Lysophospholipase L1 (2-acylglycerophosphoethanolamine, n-C16:1) (periplasm) (EC 3.1.1.5), encoded by MXAN_4638.
- 2-Acyl-sn-glycero-3-phosphoethanolamine dodecanoyl + H2O <=> ddca + Glycerophosphoethanolamine + H+ in the cytosol. Lysophospholipase L2 (2-acylglycerophosphoethanolamine, n-C12:0) (EC 3.1.1.5), encoded by MXAN_4638.
- 2-dodecanoyl-sn-glycerol 3-phosphate + H2O <=> ddca + Glycerol-3-phosphate + 2 H+ in the cytosol. Lysophospholipase L2 (2-acylglycerophosphotidate, n-C12:0) (EC 3.1.1.5), encoded by MXAN_4638.
- 1-dodecanoyl-sn-glycerol 3-phosphate + H2O <=> ddca + Glycerol-3-phosphate + H+ in the cytosol. Lysophospholipase L1 (2-acylglycerophosphotidate, n-C12:0) (periplasm) (EC 3.1.1.5), encoded by MXAN_4638.
- 2-Acyl-sn-glycero-3-phosphoglycerol dodecanoyl + H2O <=> ddca + Glycerophosphoglycerol + H+ in the cytosol. Lysophospholipase L2 (2-acylglycerophosphoglycerol, n-C12:0) (EC 3.1.1.5), encoded by MXAN_4638.
- 1-Acyl-sn-glycero-3-phosphoethanolamine dodecanoyl + H2O <=> ddca + Glycerophosphoethanolamine + H+ in the cytosol. Lysophospholipase L1 (2-acylglycerophosphoethanolamine, n-C12:0) (periplasm) (EC 3.1.1.5), encoded by MXAN_4638.
- 1-Acyl-sn-glycero-3-phosphoglycerol dodecanoyl + H2O <=> ddca + Glycerophosphoglycerol + H+ in the cytosol. Lysophospholipase L1 (2-acylglycerophosphoglycerol, n-C12:0) (periplasm) (EC 3.1.1.5), encoded by MXAN_4638.
- Glycerophosphoglycerol + H2O => Glycerol-3-phosphate + Glycerol + H+ in the cytosol. Glycerophosphodiester phosphodiesterase (Glycerophosphoglycerol) (EC 3.1.4.46), encoded by MXAN_2592 and MXAN_5810.
- 2-octadec-11-enoyl-sn-glycerol 3-phosphate + H2O <=> Glycerol-3-phosphate + 2 H+ + octadecenoate in the cytosol. Lysophospholipase L2 (2-acylglycerophosphotidate, n-C18:1) (EC 3.1.1.5), encoded by MXAN_4638.
- 1-octadec-11-enoyl-sn-glycerol 3-phosphate + H2O <=> Glycerol-3-phosphate + H+ + octadecenoate in the cytosol. Lysophospholipase L1 (2-acylglycerophosphotidate, n-C18:1) (periplasm) (EC 3.1.1.5), encoded by MXAN_4638.
- Glycerol-3-phosphate + NADP <=> Glycerone-phosphate + H+ + NADPH in the cytosol. sn-Glycerol-3-phosphate:NADP+ 2-oxidoreductase (EC 1.1.1.94), encoded by MXAN_1354.
- Glycerol-3-phosphate + NAD <=> Glycerone-phosphate + H+ + NADH in the cytosol. sn-Glycerol-3-phosphate:NAD+ 2-oxidoreductase (EC 1.1.1.94, 1.1.1.8), encoded by MXAN_1354.
- 1-hexadecanoyl-sn-glycerol 3-phosphate + H2O <=> Glycerol-3-phosphate + H+ + Palmitate in the cytosol. Lysophospholipase L1 (2-acylglycerophosphotidate, n-C16:0) (periplasm) (EC 3.1.1.5), encoded by MXAN_4638.
- Glycerol-3-phosphate + Octadecanoyl-ACP <=> 1-octadecanoyl-sn-glycerol 3-phosphate + ACP in the cytosol. glycerol-3-phosphate acyltransferase (C18:0) (EC 2.3.1.15), encoded by MXAN_3288.
- 1-octadecanoyl-sn-glycerol 3-phosphate + H2O <=> Glycerol-3-phosphate + H+ + ocdca in the cytosol. Lysophospholipase L1 (2-acylglycerophosphotidate, n-C18:0) (periplasm) (EC 3.1.1.5), encoded by MXAN_4638.
- CDP-1,2-dihexadecanoylglycerol + Glycerol-3-phosphate <=> CMP + Phosphatidylglycerophosphate dihexadecanoyl in the cytosol. Phosphatidylglycerol synthase (n-C16:0) (EC 2.7.8.5), encoded by MXAN_4626.
- CDP-1,2-dioctadec-11-enoylglycerol + Glycerol-3-phosphate <=> CMP + Phosphatidylglycerophosphate dioctadec-11-enoyl in the cytosol. Phosphatidylglycerol synthase (n-C18:1) (EC 2.7.8.5), encoded by MXAN_4626.
- 2-octadecanoyl-sn-glycerol 3-phosphate + H2O <=> Glycerol-3-phosphate + 2 H+ + ocdca in the cytosol. Lysophospholipase L2 (2-acylglycerophosphotidate, n-C18:0) (EC 3.1.1.5), encoded by MXAN_4638.
- 2-hexadec-9-enoyl-sn-glycerol 3-phosphate + H2O <=> Glycerol-3-phosphate + 2 H+ + hexadecenoate in the cytosol. Lysophospholipase L2 (2-acylglycerophosphotidate, n-C16:1) (EC 3.1.1.5), encoded by MXAN_4638.
- Dodecanoyl-ACP + Glycerol-3-phosphate => 1-dodecanoyl-sn-glycerol 3-phosphate + ACP in the cytosol. glycerol-3-phosphate acyltransferase (C12:0) (EC 2.3.1.15), encoded by MXAN_3949 and MXAN_3288 and MXAN_3894 and MXAN_6392 and MXAN_4769 and MXAN_6637.
- CDP-1,2-dioctadecanoylglycerol + Glycerol-3-phosphate <=> CMP + Phosphatidylglycerophosphate dioctadecanoyl in the cytosol. Phosphatidylglycerol synthase (n-C18:0) (EC 2.7.8.5), encoded by MXAN_4626.
- H2O + Phosphatidylglycerophosphate dioctadecanoyl => H+ + Phosphatidylglycerol dioctadecanoyl + Phosphate in the cytosol. phosphatidylglycerol phosphate phosphatase (n-C18:0) (EC 3.1.3.27), no gene assigned.
- 2-hexadecanoyl-sn-glycerol 3-phosphate + H2O <=> Glycerol-3-phosphate + 2 H+ + Palmitate in the cytosol. Lysophospholipase L2 (2-acylglycerophosphotidate, n-C16:0) (EC 3.1.1.5), encoded by MXAN_4638.
- Glycerol-3-phosphate + Myristoyl-ACP => 1-tetradecanoyl-sn-glycerol 3-phosphate + ACP in the cytosol. glycerol-3-phosphate acyltransferase (C14:0) (EC 2.3.1.15), encoded by MXAN_3288.
- 1-tetradecanoyl-sn-glycerol 3-phosphate + Myristoyl-ACP => ACP + 1,2-ditetradecanoyl-sn-glycerol 3-phosphate in the cytosol. 1-tetradecanoyl-sn-glycerol 3-phosphate O-acyltransferase (n-C14:0) (EC 2.3.1.51), encoded by MXAN_0955 and MXAN_3969 and MXAN_1946 and MXAN_3330 and MXAN_6017 and MXAN_0147 and MXAN_5578.
- CTP + H+ + 1,2-ditetradecanoyl-sn-glycerol 3-phosphate => CDP-1,2-ditetradecanoylglycerol + PPi in the cytosol. CDP-diacylglycerol synthetase (n-C14:0) (EC 2.7.7.41), encoded by MXAN_2556.
- CDP-1,2-ditetradecanoylglycerol + L-Serine <=> CMP + 2 H+ + phosphatidylserine ditetradecanoyl in the cytosol. Phosphatidylserine syntase (n-C14:0) (EC 2.7.8.8), encoded by MXAN_1437 and MXAN_2907.
- 2 H+ + phosphatidylserine ditetradecanoyl => CO2 + phosphatidylethanolamine ditetradecanoyl in the cytosol. Phosphatidylserine decarboxylase (n-C14:0) (EC 4.1.1.65), encoded by MXAN_3724.
- CDP-1,2-ditetradecanoylglycerol + Glycerol-3-phosphate <=> CMP + Phosphatidylglycerophosphate ditetradecanoyl in the cytosol. Phosphatidylglycerol synthase (n-C14:0) (EC 2.7.8.5), encoded by MXAN_4626.
- 1-tetradecanoyl-sn-glycerol 3-phosphate + H2O <=> Glycerol-3-phosphate + H+ + Myristic acid in the cytosol. Lysophospholipase L1 (2-acylglycerophosphotidate, n-C14:0) (periplasm) (EC 3.1.1.5), encoded by MXAN_4638.
- Glycerol-3-phosphate + Octadecenoyl-ACP => 1-octadec-11-enoyl-sn-glycerol 3-phosphate + ACP in the cytosol. glycerol-3-phosphate acyltransferase (C18:1) (EC 2.3.1.15), encoded by MXAN_3288.
- 1-octadec-11-enoyl-sn-glycerol 3-phosphate + Octadecenoyl-ACP => ACP + 1,2-dioctadec-11-enoyl-sn-glycerol 3-phosphate in the cytosol. 1-octadec-7-enoyl-sn-glycerol 3-phosphate O-acyltransferase (n-C18:1) (EC 2.3.1.51), encoded by MXAN_0955 and MXAN_3969 and MXAN_1946 and MXAN_3330 and MXAN_6017 and MXAN_0147 and MXAN_5578. Closed in the default model.
- 1,2-Diacyl-sn-glycerol dioctadec-11-enoyl + ATP <=> ADP + H+ + 1,2-dioctadec-11-enoyl-sn-glycerol 3-phosphate in the cytosol. diacylglycerol kinase (n-C18:1) (EC 2.7.1.107), encoded by MXAN_2813.
- CTP + H+ + 1,2-dioctadec-11-enoyl-sn-glycerol 3-phosphate => CDP-1,2-dioctadec-11-enoylglycerol + PPi in the cytosol. CDP-diacylglycerol synthetase (n-C18:1) (EC 2.7.7.41), encoded by MXAN_2556.
- CDP-1,2-dioctadec-11-enoylglycerol + L-Serine <=> CMP + 2 H+ + phosphatidylserine dioctadec-11-enoyl in the cytosol. Phosphatidylserine syntase (n-C18:1) (EC 2.7.8.8), encoded by MXAN_1437 and MXAN_2907.
- 2 H+ + phosphatidylserine dioctadec-11-enoyl => CO2 + phosphatidylethanolamine dioctadec-11-enoyl in the cytosol. Phosphatidylserine decarboxylase (n-C18:1) (EC 4.1.1.65), encoded by MXAN_3724.
- CDP-1,2-ditetradec-7-enoylglycerol + Glycerol-3-phosphate <=> CMP + Phosphatidylglycerophosphate ditetradec-7-enoyl in the cytosol. Phosphatidylglycerol synthase (n-C14:1) (EC 2.7.8.5), encoded by MXAN_4626.
- CTP + Glycerol-3-phosphate + H+ => CDPglycerol + PPi in the cytosol. CTP:sn-glycerol-3-phosphate cytidylyltransferase (EC 2.7.7.39), encoded by MXAN_6492.
- 2-tetradecanoyl-sn-glycerol 3-phosphate + H2O <=> Glycerol-3-phosphate + 2 H+ + Myristic acid in the cytosol. Lysophospholipase L2 (2-acylglycerophosphotidate, n-C14:0) (EC 3.1.1.5), encoded by MXAN_4638.
- Glycerophosphoserine + H2O <=> Glycerol-3-phosphate + H+ + L-Serine in the cytosol. Glycerophosphodiester phosphodiesterase (Glycerophosphoserine) (EC 3.1.4.46), encoded by MXAN_2592 and MXAN_5810.
- Glycerol-3-phosphate + Tetradecenoyl-ACP => 1-tetradec-7-enoyl-sn-glycerol 3-phosphate + ACP in the cytosol. glycerol-3-phosphate acyltransferase (C14:1) (EC 2.3.1.15), encoded by MXAN_3288 or (MXAN_3949 and MXAN_3894 and MXAN_6392 and MXAN_4769 and MXAN_6637).
- 1-tetradec-7-enoyl-sn-glycerol 3-phosphate + H2O => Glycerol-3-phosphate + H+ + tetradecenoate in the cytosol. Lysophospholipase L1 (2-acylglycerophosphotidate, n-C14:1) (periplasm) (EC 3.1.1.5), encoded by MXAN_4638.
- Glycerol-3-phosphate + Hexadecenoyl-ACP => 1-hexadec-9-enoyl-sn-glycerol 3-phosphate + ACP in the cytosol. glycerol-3-phosphate acyltransferase (C16:1) (EC 2.3.1.15), encoded by MXAN_3288.
- 1-hexadec-9-enoyl-sn-glycerol 3-phosphate + H2O <=> Glycerol-3-phosphate + H+ + hexadecenoate in the cytosol. Lysophospholipase L1 (2-acylglycerophosphotidate, n-C16:1) (periplasm) (EC 3.1.1.5), encoded by MXAN_4638.
- Glycerol-3-phosphate + Palmitoyl-ACP => 1-hexadecanoyl-sn-glycerol 3-phosphate + ACP in the cytosol. glycerol-3-phosphate acyltransferase (C16:0) (EC 2.3.1.15), encoded by MXAN_3288 or (MXAN_3949 and MXAN_3894 and MXAN_6392 and MXAN_4769 and MXAN_6637).
- CDP-1,2-didodecanoylglycerol + Glycerol-3-phosphate <=> CMP + Phosphatidylglycerophosphate didodecanoyl in the cytosol. Phosphatidylglycerol synthase (n-C12:0) (EC 2.7.8.5), encoded by MXAN_4626.
- CDP-1,2-dihexadec-9-enoylglycerol + Glycerol-3-phosphate <=> CMP + Phosphatidylglycerophosphate dihexadec-9-enoyl in the cytosol. Phosphatidylglycerol synthase (n-C16:1) (EC 2.7.8.5), encoded by MXAN_4626.
- 1-Acyl-sn-glycero-3-phosphoglycerol hexadec-9-enoyl + H2O <=> Glycerophosphoglycerol + H+ + hexadecenoate in the cytosol. Lysophospholipase L1 (2-acylglycerophosphoglycerol, n-C16:1) (periplasm) (EC 3.1.1.5), encoded by MXAN_4638.
- 1-Acyl-sn-glycero-3-phosphoglycerol octadecanoyl + H2O <=> Glycerophosphoglycerol + H+ + ocdca in the cytosol. Lysophospholipase L1 (2-acylglycerophosphoglycerol, n-C18:0) (periplasm) (EC 3.1.1.5), encoded by MXAN_4638.
- 2-Acyl-sn-glycero-3-phosphoglycerol octadecanoyl + H2O <=> Glycerophosphoglycerol + H+ + ocdca in the cytosol. Lysophospholipase L2 (2-acylglycerophosphoglycerol, n-C18:0) (EC 3.1.1.5), encoded by MXAN_4638.
- 1-Acyl-sn-glycero-3-phosphoglycerol tetradec-7-enoyl + H2O <=> Glycerophosphoglycerol + H+ + tetradecenoate in the cytosol. Lysophospholipase L1 (2-acylglycerophosphoglycerol, n-C14:1) (periplasm) (EC 3.1.1.5), encoded by MXAN_4638.
- 2-Acyl-sn-glycero-3-phosphoglycerol tetradecanoyl + H2O <=> Glycerophosphoglycerol + H+ + Myristic acid in the cytosol. Lysophospholipase L2 (2-acylglycerophosphoglycerol, n-C14:0) (EC 3.1.1.5), encoded by MXAN_4638.
- 2-Acyl-sn-glycero-3-phosphoglycerol octadec-11-enoyl + H2O <=> Glycerophosphoglycerol + H+ + octadecenoate in the cytosol. Lysophospholipase L2 (2-acylglycerophosphoglycerol, n-C18:1) (EC 3.1.1.5), encoded by MXAN_4638.
- 1-Acyl-sn-glycero-3-phosphoglycerol hexadecanoyl + H2O <=> Glycerophosphoglycerol + H+ + Palmitate in the cytosol. Lysophospholipase L1 (2-acylglycerophosphoglycerol, n-C16:0) (periplasm) (EC 3.1.1.5), encoded by MXAN_4638.
- 2-Acyl-sn-glycero-3-phosphoglycerol hexadecanoyl + H2O <=> Glycerophosphoglycerol + H+ + Palmitate in the cytosol. Lysophospholipase L2 (2-acylglycerophosphoglycerol, n-C16:0) (EC 3.1.1.5), encoded by MXAN_4638.
- 1-Acyl-sn-glycero-3-phosphoglycerol tetradecanoyl + H2O <=> Glycerophosphoglycerol + H+ + Myristic acid in the cytosol. Lysophospholipase L1 (2-acylglycerophosphoglycerol, n-C14:0) (periplasm) (EC 3.1.1.5), encoded by MXAN_4638.
- 1-Acyl-sn-glycero-3-phosphoglycerol octadec-11-enoyl + H2O <=> Glycerophosphoglycerol + H+ + octadecenoate in the cytosol. Lysophospholipase L1 (2-acylglycerophosphoglycerol, n-C18:1) (periplasm) (EC 3.1.1.5), encoded by MXAN_4638.
- 2-Acyl-sn-glycero-3-phosphoglycerol hexadec-9-enoyl + H2O <=> Glycerophosphoglycerol + H+ + hexadecenoate in the cytosol. Lysophospholipase L2 (2-acylglycerophosphoglycerol, n-C16:1) (EC 3.1.1.5), encoded by MXAN_4638.
- 2-Acyl-sn-glycero-3-phosphoethanolamine hexadec-9-enoyl + H2O <=> Glycerophosphoethanolamine + H+ + hexadecenoate in the cytosol. Lysophospholipase L2 (2-acylglycerophosphoethanolamine, n-C16:1) (EC 3.1.1.5), encoded by MXAN_4638.
- 1-Acyl-sn-glycero-3-phosphoethanolamine + H2O <=> Glycerophosphoethanolamine + H+ + octadecenoate in the cytosol. Lysophospholipase L1 (2-acylglycerophosphoethanolamine, n-C18:1) (periplasm) (EC 3.1.1.5), encoded by MXAN_4638.
- 2-Acyl-sn-glycero-3-phosphoethanolamine (n-C16:0) + H2O <=> Glycerophosphoethanolamine + H+ + Palmitate in the cytosol. Lysophospholipase L2 (2-acylglycerophosphoethanolamine, n-C16:0) (EC 3.1.1.5), encoded by MXAN_4638.
- 2-Acyl-sn-glycero-3-phosphoethanolamine octadec-11-enoyl + H2O <=> Glycerophosphoethanolamine + H+ + octadecenoate in the cytosol. Lysophospholipase L2 (2-acylglycerophosphoethanolamine, n-C18:1) (EC 3.1.1.5), encoded by MXAN_4638.
- 2-Acyl-sn-glycero-3-phosphoethanolamine tetradecanoyl + H2O <=> Glycerophosphoethanolamine + H+ + Myristic acid in the cytosol. Lysophospholipase L2 (2-acylglycerophosphoethanolamine, n-C14:0) (EC 3.1.1.5), encoded by MXAN_4638.
- 2-Acyl-sn-glycero-3-phosphoethanolamine (n-C18:0) + H2O <=> Glycerophosphoethanolamine + H+ + ocdca in the cytosol. Lysophospholipase L2 (2-acylglycerophosphoethanolamine, n-C18:0) (EC 3.1.1.5), encoded by MXAN_4638.
- 1-Acyl-sn-glycero-3-phosphoethanolamine tetradecanoyl + H2O <=> Glycerophosphoethanolamine + H+ + Myristic acid in the cytosol. Lysophospholipase L1 (2-acylglycerophosphoethanolamine, n-C14:0) (periplasm) (EC 3.1.1.5), encoded by MXAN_4638.
- Glycerophosphoethanolamine + H2O => Aminoethanol + Glycerol-3-phosphate + H+ in the cytosol. sn-Glycero-3-phosphoethanolamine glycerophosphohydrolase (EC 3.1.4.46, 3.1.4.2), encoded by MXAN_2592 and MXAN_5810.
- 1-Acyl-sn-glycero-3-phosphoethanolamine hexadecanoyl + H2O <=> Glycerophosphoethanolamine + H+ + Palmitate in the cytosol. Lysophospholipase L1 (2-acylglycerophosphoethanolamine, n-C16:0) (periplasm) (EC 3.1.1.5), encoded by MXAN_4638.
- 1-Acyl-sn-glycero-3-phosphoethanolamine tetradec-7-enoyl + H2O <=> Glycerophosphoethanolamine + H+ + tetradecenoate in the cytosol. Lysophospholipase L1 (2-acylglycerophosphoethanolamine, n-C14:1) (periplasm) (EC 3.1.1.5), encoded by MXAN_4638.
- H2O + 1,2-dioctadecanoyl-sn-glycerol 3-phosphate <=> 2-octadecanoyl-sn-glycerol 3-phosphate + ocdca in the cytosol. Phospholipase A1 (phosphatidate, n-C18:0) (periplasm) (EC 3.1.1.32), no gene assigned.
- CDP-1,2-dihexadec-9-enoylglycerol + L-Serine <=> CMP + 2 H+ + phosphatidylserine dihexadec-9-enoyl in the cytosol. Phosphatidylserine syntase (n-C16:1) (EC 2.7.8.8), encoded by MXAN_1437 and MXAN_2907.
- 2 H+ + phosphatidylserine dihexadec-9-enoyl => CO2 + phosphatidylethanolamine dihexadec-9enoyl in the cytosol. Phosphatidylserine decarboxylase (n-C16:1) (EC 4.1.1.65), encoded by MXAN_3724.
- CDP-1,2-dioctadecanoylglycerol + L-Serine <=> CMP + 2 H+ + phosphatidylserine dioctadecanoyl in the cytosol. Phosphatidylserine syntase (n-C18:0) (EC 2.7.8.8), encoded by MXAN_1437 and MXAN_2907.
- 2 H+ + phosphatidylserine dioctadecanoyl => CO2 + phosphatidylethanolamine dioctadecanoyl in the cytosol. Phosphatidylserine decarboxylase (n-C18:0) (EC 4.1.1.65), encoded by MXAN_3724.
- CDP-1,2-didodecanoylglycerol + L-Serine <=> CMP + 2 H+ + phosphatidylserine didodecanoyl in the cytosol. Phosphatidylserine syntase (n-C12:0) (EC 2.7.8.8), encoded by MXAN_1437 and MXAN_2907.
- 2 H+ + phosphatidylserine didodecanoyl => CO2 + phosphatidylethanolamine didodecanoyl in the cytosol. Phosphatidylserine decarboxylase (n-C12:0) (EC 4.1.1.65), encoded by MXAN_3724.
- CDP-1,2-ditetradec-7-enoylglycerol + L-Serine <=> CMP + 2 H+ + phosphatidylserine ditetradec-7-enoyl in the cytosol. Phosphatidylserine syntase (n-C14:1) (EC 2.7.8.8), encoded by MXAN_1437 and MXAN_2907.
- 2 H+ + phosphatidylserine ditetradec-7-enoyl => CO2 + phosphatidylethanolamine ditetradec-7-enoyl in the cytosol. Phosphatidylserine decarboxylase (n-C14:1) (EC 4.1.1.65), encoded by MXAN_3724.
- CDP-1,2-dihexadecanoylglycerol + L-Serine <=> CMP + 2 H+ + phosphatidylserine dihexadecanoyl in the cytosol. Phosphatidylserine syntase (n-C16:0) (EC 2.7.8.8), encoded by MXAN_1437 and MXAN_2907.
- 2 H+ + phosphatidylserine dihexadecanoyl => CO2 + phosphatidylethanolamine dihexadecanoyl in the cytosol. Phosphatidylserine decarboxylase (n-C16:0) (EC 4.1.1.65), encoded by MXAN_3724.
- applipoprotein + phosphatidylethanolamine dihexadecanoyl <=> 2-Acyl-sn-glycero-3-phosphoethanolamine (n-C16:0) + H+ + Lipoprotein in the cytosol. apolipoprotein N-acyltransferase (phosphatidylethanolamine, periplasm), encoded by MXAN_0136 or MXAN_0136.
- applipoprotein + Phosphatidylglycerol dihexadecanoyl <=> 2-Acyl-sn-glycero-3-phosphoglycerol hexadecanoyl + H+ + Lipoprotein in the cytosol. apolipoprotein N-acyltransferase (phosphatidylglycerol, periplasm), encoded by MXAN_0136 or MXAN_0136.
- 1,2-Diacyl-sn-glycerol ditetradec-7-enoyl + ATP => ADP + H+ + 1,2-ditetradec-7-enoyl-sn-glycerol 3-phosphate in the cytosol. diacylglycerol kinase (n-C14:1) (EC 2.7.1.107), encoded by MXAN_2813.
- CTP + H+ + 1,2-ditetradec-7-enoyl-sn-glycerol 3-phosphate => CDP-1,2-ditetradec-7-enoylglycerol + PPi in the cytosol. CDP-diacylglycerol synthetase (n-C14:1) (EC 2.7.7.41), encoded by MXAN_2556.
- Glycerophosphocholine + H2O => Choline + Glycerol-3-phosphate + H+ in the cytosol. sn-Glycero-3-phosphocholine glycerophosphohydrolase (EC 3.1.4.46, 3.1.4.2), encoded by MXAN_2592 and MXAN_5810.
- 1,2-Diacyl-sn-glycerol dihexadecanoyl + ATP => ADP + H+ + 1,2-dihexadecanoyl-sn-glycerol 3-phosphate in the cytosol. diacylglycerol kinase (n-C16:0) (EC 2.7.1.107), encoded by MXAN_2813.
- CTP + H+ + 1,2-dihexadecanoyl-sn-glycerol 3-phosphate => CDP-1,2-dihexadecanoylglycerol + PPi in the cytosol. CDP-diacylglycerol synthetase (n-C16:0) (EC 2.7.7.41), encoded by MXAN_2556.
- 2-Acyl-sn-glycero-3-phosphoglycerol tetradec-7-enoyl + H2O => Glycerophosphoglycerol + H+ + tetradecenoate in the cytosol. Lysophospholipase L2 (2-acylglycerophosphoglycerol, n-C14:1) (EC 3.1.1.5), encoded by MXAN_4638.
- 1,2-Diacyl-sn-glycerol dioctadecanoyl + ATP => ADP + H+ + 1,2-dioctadecanoyl-sn-glycerol 3-phosphate in the cytosol. diacylglycerol kinase (n-C18:0) (EC 2.7.1.107), encoded by MXAN_2813.
- CTP + H+ + 1,2-dioctadecanoyl-sn-glycerol 3-phosphate => CDP-1,2-dioctadecanoylglycerol + PPi in the cytosol. CDP-diacylglycerol synthetase (n-C18:0) (EC 2.7.7.41), encoded by MXAN_2556.
- 2-Acyl-sn-glycero-3-phosphoethanolamine tetradec-7-enoyl + H2O => Glycerophosphoethanolamine + H+ + tetradecenoate in the cytosol. Lysophospholipase L2 (2-acylglycerophosphoethanolamine, n-C14:1) (EC 3.1.1.5), encoded by MXAN_4638.
- L-2-Lysophosphatidylethanolamine + H2O => Glycerophosphoethanolamine + H+ + ocdca in the cytosol. Lysophospholipase L1 (2-acylglycerophosphoethanolamine, n-C18:0) (periplasm) (EC 3.1.1.5), encoded by MXAN_4638.
- 2-tetradec-7-enoyl-sn-glycerol 3-phosphate + H2O => Glycerol-3-phosphate + 2 H+ + tetradecenoate in the cytosol. Lysophospholipase L2 (2-acylglycerophosphotidate, n-C14:1) (EC 3.1.1.5), encoded by MXAN_4638.
- 1,2-Diacyl-sn-glycerol didodecanoyl + ATP => ADP + H+ + 1,2-didodecanoyl-sn-glycerol 3-phosphate in the cytosol. diacylglycerol kinase (n-C12:0) (EC 2.7.1.107), encoded by MXAN_2813.
- CTP + H+ + 1,2-didodecanoyl-sn-glycerol 3-phosphate => CDP-1,2-didodecanoylglycerol + PPi in the cytosol. CDP-diacylglycerol synthetase (n-C12:0) (EC 2.7.7.41), encoded by MXAN_2556.
- 1,2-Diacyl-sn-glycerol ditetradecanoyl + ATP => ADP + H+ + 1,2-ditetradecanoyl-sn-glycerol 3-phosphate in the cytosol. diacylglycerol kinase (n-C14:0) (EC 2.7.1.107), encoded by MXAN_2813.
- 1,2-Diacyl-sn-glycerol dihexadec-9-enoyl + ATP => ADP + H+ + 1,2-dihexadec-9-enoyl-sn-glycerol 3-phosphate in the cytosol. diacylglycerol kinase (n-C16:1) (EC 2.7.1.107), encoded by MXAN_2813.
- CTP + H+ + 1,2-dihexadec-9-enoyl-sn-glycerol 3-phosphate => CDP-1,2-dihexadec-9-enoylglycerol + PPi in the cytosol. CDP-diacylglycerol synthetase (n-C16:1) (EC 2.7.7.41), encoded by MXAN_2556.